DNA replication - Brucella abortus bv. 1 9-941
KEGG pathway bmb03030
Organism: Brucella abortus bv. 1 9-941 (Prokaryotes > Bacteria > Alphaproteobacteria > Brucella)
Genes are placed on KEGG's reference pathway by orthology. The organism may not use every step.
Class: Genetic Information Processing > Replication and repair

Genes
dnaQ (BruAb1_2046): DnaQ, DNA polymerase III, epsilon subunit [K02342; EC 2.7.7.7]
BruAb2_0600: exonuclease, hypothetical [K02342; EC 2.7.7.7]
BruAb2_0946: hypothetical exonuclease [K02342; EC 2.7.7.7]
dnaE-2 (BruAb1_0839): DnaE-2, DNA polymerase III, alpha subunit [K02337; EC 2.7.7.7]
dnaX (BruAb1_0034): DnaX, DNA polymerase III, gamma and tau subunits [K02343; EC 2.7.7.7]
BruAb1_0999: DNA polymerase III, delta prime subunit domain protein [K02341; EC 2.7.7.7]
BruAb1_2032: conserved hypothetical protein [K02340; EC 2.7.7.7]
BruAb1_0709: conserved hypothetical protein [K02339; EC 2.7.7.7]
dnaN (BruAb1_0002): DnaN, DNA polymerase III, beta subunit [K02338; EC 2.7.7.7]
dnaB (BruAb1_0472): DnaB, replicative DNA helicase [K02314; EC 5.6.2.3]
dnaG (BruAb1_1475): DnaG, DNA primase [K02316; EC 2.7.7.101]
BruAb1_1108: single-stranded DNA-binding protein family [K03111]
rnhA (BruAb1_0499): RnhA, ribonuclease H [K03469; EC 3.1.26.4]
rnhB (BruAb1_0411): RnhB, ribonuclease HII [K03470; EC 3.1.26.4]
polA (BruAb1_0120): PolA, DNA polymerase I [K02335; EC 2.7.7.7]
ligA (BruAb1_1415): LigA, DNA ligase, NAD-dependent [K01972; EC 6.5.1.2]
